One subsystem of AGORA2 Streptococcus pneumoniae 2082170, a genome-scale metabolic model of Streptococcus pneumoniae 2082170, version 2.01: 18 reactions and 20 genes.

1. Methyltransferase, EC 2.1.1.-
   5 Methyltetrahydropteroyltri L glutamate + S-Adenosyl-L-homocysteine + H+ <-> S-Adenosyl-L-methionine + Tetrahydropteroyltri L glutamate  (cytosol)
   Genes: AMCSP18_RS07200

2. S-adenosylhomocysteine nucleosidase reversible, EC 3.2.2.9
   S-Adenosyl-L-homocysteine + H2O <-> Adenine + S-Ribosyl-L-homocysteine  (cytosol)
   Genes: AMCSP18_RS09140 and AMCSP18_RS09140

3. S-ribosylhomocysteine cleavage enzyme, EC 4.4.1.21
   S-Ribosyl-L-homocysteine -> 4,5-dihydroxy-2,3-pentanedione + L-homocysteine  (cytosol)
   Genes: AMCSP18_RS06035

4. Cystathionine Beta-Synthase, EC 4.2.1.22
   L-homocysteine + L-serine -> L-cystathionine + H2O  (cytosol)
   Genes: 914146.3.388_5.peg

5. cystathionine b-lyase, EC 4.4.1.8
   L-cystathionine + H2O -> L-homocysteine + Ammonium + Pyruvate  (cytosol)
   Genes: 914146.3.846_18.peg

6. 5 methyltetrahydropteroyltriglutamate homocysteine S methyltransferase, EC 2.1.1.14
   5 Methyltetrahydropteroyltri L glutamate + L-homocysteine -> L-methionine + Tetrahydropteroyltri L glutamate  (cytosol)
   Genes: 914146.3.757_18.peg

7. Methionine Adenosyltransferase, EC 2.5.1.6
   ATP + H2O + L-methionine -> S-Adenosyl-L-methionine + phosphate + Diphosphate  (cytosol)
   Genes: AMCSP18_RS07985

8. L-methionine-S-oxide reductase, reversible, EC 1.8.4.13, 1.8.4.14
   L-Methionine Sulfoxide + Reduced thioredoxin <-> H2O + L-methionine + Oxidized thioredoxin  (cytosol)
   Genes: AMCSP18_RS07520 or AMCSP18_RS10830

9. cysteine synthase (Thiosulfate), EC 2.5.1.47
   O-Acetyl-L-serine + Reduced thioredoxin + thiosulfate(2-) <-> Acetate + L-cysteine + H+ + Sulfite + Oxidized thioredoxin  (cytosol)
   Genes: AMCSP18_RS05525

10. Cysteine Desulfhydrase, EC 4.4.1.1
   L-cysteine + H2O -> Hydrogen sulfide + Ammonium + Pyruvate  (cytosol)
   Genes: AMCSP18_RS07585

11. O-acetylhomoserine (thiol)-lyase, EC 2.5.1.49
   O-Acetyl-L-homoserine + Hydrogen sulfide -> Acetate + H+ + L-homocysteine  (cytosol)
   Genes: 914146.3.1399.peg or 914146.3.1400.peg

12. cysteine synthase, EC 2.5.1.47
   O-Acetyl-L-serine + Hydrogen sulfide -> Acetate + L-cysteine + H+  (cytosol)
   Genes: 914146.3.388_5.peg

13. O-Acetyl-L-homoserine succinate-lyase (adding cysteine), EC 2.5.1.48
   O-Acetyl-L-homoserine + L-cysteine -> Acetate + L-cystathionine + H+  (cytosol)
   Genes: 914146.3.1690.peg

14. O-succinylhomoserine lyase reversible, EC 4.2.99.9
   L-cysteine + O-Succinyl-L-homoserine <-> L-cystathionine + H+ + Succinate  (cytosol)
   Genes: AMCSP18_RS11520

15. O-succinylhomoserine lyase (elimination), reversible, EC 4.2.99.9
   H2O + O-Succinyl-L-homoserine <-> 2-Oxobutanoate + H+ + Ammonium + Succinate  (cytosol)
   Genes: AMCSP18_RS11520

16. homoserine O-succinyltransferase, EC 2.3.1.46
   L-homoserine + Succinyl-CoA -> CoA + O-Succinyl-L-homoserine  (cytosol)
   Genes: 914146.3.1743.peg

17. Serine acetyltransferase (EC 2.3.1.30)
   Acetyl-CoA + L-serine -> O-Acetyl-L-serine + CoA  (cytosol)
   Genes: 914146.3.2194_3.peg or 914146.3.760_1.peg

18. L-Serine Ammonia-Lyase Ec:4.3.1.17
   L-serine -> Ammonium + Pyruvate  (cytosol)
   Genes: AMCSP18_RS04620 and AMCSP18_RS04615

Genes: AMCSP18_RS07200, AMCSP18_RS09140, 914146.3.1399.peg, 914146.3.1400.peg, AMCSP18_RS07585, 914146.3.388_5.peg, AMCSP18_RS05525, 914146.3.846_18.peg, 914146.3.1743.peg, AMCSP18_RS07985, 914146.3.1690.peg, AMCSP18_RS07520, AMCSP18_RS10830, 914146.3.757_18.peg, AMCSP18_RS06035, 914146.3.2194_3.peg, 914146.3.760_1.peg, AMCSP18_RS11520, AMCSP18_RS04620, AMCSP18_RS04615

Subsystem: Methionine and cysteine metabolism